A KEGG organism pathway
Organism: Lactiplantibacillus plantarum B21 (Prokaryotes > Bacteria > Bacilli > Lactiplantibacillus)
The steps and any description are KEGG's general ones. This genome's genes are matched to them by orthology.

## Reactions
Ascorbate => L-Ascorbate 6-phosphate. Protein N(pi)-phospho-L-histidine + Ascorbate <=> Protein histidine + L-Ascorbate 6-phosphate (R07671, EC 2.7.1.194). Catalysed by ascorbate PTS system EIIA or EIIAB component: SH83_14695; ascorbate PTS system EIIB component: SH83_14690; ascorbate PTS system EIIC component: SH83_14685.
L-Ribulose 5-phosphate <=> D-Xylulose 5-phosphate (R05850, EC 5.1.3.4). Catalysed by L-ribulose-5-phosphate 4-epimerase: araD (SH83_14755).

Name of this pathway: Ascorbate and aldarate metabolism - Lactiplantibacillus plantarum B21
KEGG pathway lpb00053
Class: Metabolism > Carbohydrate metabolism
